peptidoglycan maturation (meso-diaminopimelate containing) in an organism or community that the file does not name
Subsystem of SRR22360824_bin.17 (ParkinsonLab/Chicken_microbiome), a genome-scale metabolic model of an organism or community that the file does not name. It holds 5 reactions and 2 genes.

1. murein D,D-carboxypeptidase (murein5p5p) (periplasm) (rxn08892_c0), EC 3.4.16.4
   H2O + two linked disacharide pentapeptide murein units (uncrosslinked, middle of chain) <-> D-Alanine + two linked disacharide pentapeptide and tetrapeptide murein units (uncrosslinked, middle of chain)  (cytosol)
   Genes: k141_134918_107631_105685 or k141_172527_15912_13870

2. murein D,D-carboxypeptidase (murein5px4p) (periplasm) (rxn08890_c0), EC 3.4.16.4
   D-Alanine + two disacharide linked murein units, tetrapeptide corsslinked tetrapeptide (A2pm->D-ala) (middle of chain) -> H2O + two disacharide linked murein units, pentapeptide crosslinked tetrapeptide (A2pm->D-ala) (middle of chain)  (cytosol)
   Genes: k141_134918_107631_105685 or k141_172527_15912_13870

3. murein D,D-carboxypeptidase (murein5px4px4p) (periplasm) (rxn08891_c0), EC 3.4.16.4
   D-Alanine + three disacharide linked murein units (tetrapeptide crosslinked tetrapeptide (A2pm->D-ala) & tetrapeptide corsslinked tetrapeptide (A2pm->D-ala)) (middle of chain) -> H2O + three disacharide linked murein units (pentapeptide crosslinked tetrapeptide (A2pm->D-ala) tetrapeptide corsslinked tetrapeptide (A2pm->D-ala)) (middle of chain)  (cytosol)
   Genes: k141_134918_107631_105685 or k141_172527_15912_13870

4. murein D,D-carboxypeptidase (murein5p4p) (periplasm) (rxn08893_c0), EC 3.4.16.4
   H2O + two linked disacharide pentapeptide and tetrapeptide murein units (uncrosslinked, middle of chain) <-> D-Alanine + two linked disacharide tetrapeptide murein units (uncrosslinked, middle of chain)  (cytosol)
   Genes: k141_134918_107631_105685 or k141_172527_15912_13870

5. murein D,D-carboxypeptidase (murein5p3p) (periplasm) (rxn08894_c0), EC 3.4.16.4
   H2O + two linked disacharide pentapeptide and tripeptide murein units (uncrosslinked, middle of chain) <-> D-Alanine + two linked disacharide tetrapeptide and tripeptide murein units (uncrosslinked, middle of chain)  (cytosol)
   Genes: k141_134918_107631_105685 or k141_172527_15912_13870

Genes: k141_134918_107631_105685, k141_172527_15912_13870